A KEGG organism pathway
Organism: Picosynechococcus sp. PCC 7003 (Prokaryotes > Bacteria > Cyanobacteriota > Picosynechococcus)
Derived from the reference map by orthology, which does not show that the pathway is active here.

Reaction sequence 1
Step 1: L-Glutamate => L-Glutamyl-tRNA(Glu). tRNA(Glu) + L-Glutamate + ATP <=> L-Glutamyl-tRNA(Glu) + Diphosphate + AMP (R05578, EC 6.1.1.17). Catalysed by glutamyl-tRNA synthetase: AWQ21_07070.
Step 2: L-Glutamyl-tRNA(Glu) => (S)-4-Amino-5-oxopentanoate. L-Glutamyl-tRNA(Glu) + NADPH + H+ <=> (S)-4-Amino-5-oxopentanoate + tRNA(Glu) + NADP+ (R04109, EC 1.2.1.70). Catalysed by glutamyl-tRNA reductase: AWQ21_06165.
Step 3: (S)-4-Amino-5-oxopentanoate => 5-Aminolevulinate. 5-Aminolevulinate <=> (S)-4-Amino-5-oxopentanoate (R02272, EC 5.4.3.8). Catalysed by glutamate-1-semialdehyde 2,1-aminomutase: AWQ21_11165.
Step 4: 5-Aminolevulinate => Porphobilinogen. 2 5-Aminolevulinate <=> Porphobilinogen + 2 H2O (R00036, EC 4.2.1.24). Catalysed by porphobilinogen synthase: AWQ21_01445, AWQ21_09725.
Step 5: Porphobilinogen => Hydroxymethylbilane. 4 Porphobilinogen + H2O <=> Hydroxymethylbilane + 4 Ammonia (R00084, EC 2.5.1.61). Catalysed by hydroxymethylbilane synthase: AWQ21_07830.
Step 6: Hydroxymethylbilane => Uroporphyrinogen III. Hydroxymethylbilane <=> Uroporphyrinogen III + H2O (R03165, EC 4.2.1.75). Catalysed by uroporphyrinogen III methyltransferase / synthase: AWQ21_06710.
Step 7: Uroporphyrinogen III => Coproporphyrinogen III. Uroporphyrinogen III <=> Coproporphyrinogen III + 4 CO2 (R03197, EC 4.1.1.37). Catalysed by uroporphyrinogen decarboxylase: AWQ21_03340.
Step 8: Coproporphyrinogen III => Protoporphyrinogen IX. Coproporphyrinogen III + Oxygen <=> Protoporphyrinogen IX + 2 CO2 + 2 H2O (R03220, EC 1.3.3.3). Catalysed by coproporphyrinogen III oxidase: AWQ21_09320. Alternatively: Coproporphyrinogen III + 2 S-Adenosyl-L-methionine <=> Protoporphyrinogen IX + 2 CO2 + 2 L-Methionine + 2 5'-Deoxyadenosine (R06895, EC 1.3.98.3). Catalysed by oxygen-independent coproporphyrinogen III oxidase: AWQ21_08635.
Step 9: Protoporphyrinogen IX => Protoporphyrin. Protoporphyrinogen IX + 3 Acceptor <=> Protoporphyrin + 3 Reduced acceptor (R12605, EC 1.3.99.-). Catalysed by protoporphyrinogen IX oxidase: AWQ21_04205.
Step 10: Protoporphyrin => Heme. Protoporphyrin + Fe2+ <=> Heme + 2 H+ (R00310, EC 4.98.1.1). Catalysed by protoporphyrin/coproporphyrin ferrochelatase: AWQ21_11580.

Further reactions
- Uroporphyrinogen III => Precorrin 2. 2 S-Adenosyl-L-methionine + Uroporphyrinogen III <=> 2 S-Adenosyl-L-homocysteine + Precorrin 2 (R03194, EC 2.1.1.107). Catalysed by uroporphyrin-III C-methyltransferase: AWQ21_13940; uroporphyrinogen III methyltransferase / synthase: AWQ21_06710.
- Sirohydrochlorin => Cobalt-sirohydrochlorin. Sirohydrochlorin + Cobalt ion <=> Cobalt-sirohydrochlorin + 2 H+ (R05807, EC 4.99.1.3). Catalysed by sirohydrochlorin cobaltochelatase: AWQ21_00565.
- Cobalt-dihydro-precorrin 6 => Cobalt-precorrin 7. Cobalt-dihydro-precorrin 6 + S-Adenosyl-L-methionine <=> Cobalt-precorrin 7 + S-Adenosyl-L-homocysteine + CO2 (R07774, EC 2.1.1.196). Catalysed by cobalt-precorrin-6B (C15)-methyltransferase: AWQ21_05135.
- Cobalt-precorrin 8 <=> Cobyrinate (R05814, EC 5.4.99.60). Catalysed by precorrin-8X/cobalt-precorrin-8 methylmutase: AWQ21_02625.
- Precorrin 8X <=> Hydrogenobyrinate (R05177, EC 5.4.99.61). Catalysed by precorrin-8X/cobalt-precorrin-8 methylmutase: AWQ21_02625.
- Adenosyl cobyrinate a,c diamide => Adenosyl cobyrinate hexaamide. Adenosyl cobyrinate a,c diamide + 4 L-Glutamine + 4 ATP + 4 H2O <=> Adenosyl cobyrinate hexaamide + 4 L-Glutamate + 4 Orthophosphate + 4 ADP (R05225, EC 6.3.5.10). Catalysed by adenosylcobyric acid synthase: AWQ21_08080.
- Adenosyl cobinamide => Adenosyl cobinamide phosphate. Adenosyl cobinamide + ATP <=> Adenosyl cobinamide phosphate + ADP (R05221, EC 2.7.1.156). Catalysed by adenosylcobinamide kinase / adenosylcobinamide-phosphate guanylyltransferase: AWQ21_08450.
- Adenosyl cobinamide => Adenosyl cobinamide phosphate. Adenosyl cobinamide + GTP <=> Adenosyl cobinamide phosphate + GDP (R06558, EC 2.7.1.156). Catalysed by adenosylcobinamide kinase / adenosylcobinamide-phosphate guanylyltransferase: AWQ21_08450.
- Adenosyl cobinamide phosphate => Adenosine-GDP-cobinamide. Adenosyl cobinamide phosphate + GTP <=> Adenosine-GDP-cobinamide + Diphosphate (R05222, EC 2.7.7.62). Catalysed by adenosylcobinamide kinase / adenosylcobinamide-phosphate guanylyltransferase: AWQ21_08450.
- Adenosine-GDP-cobinamide + alpha-Ribazole => Cobamide coenzyme. Cobamide coenzyme + GMP <=> Adenosine-GDP-cobinamide + alpha-Ribazole (R05223, EC 2.7.8.26). Catalysed by adenosylcobinamide-GDP ribazoletransferase: AWQ21_14010.
- Coproporphyrin III => Fe-coproporphyrin III. Fe-coproporphyrin III + 2 H+ <=> Coproporphyrin III + Fe2+ (R11329, EC 4.99.1.9). Catalysed by protoporphyrin/coproporphyrin ferrochelatase: AWQ21_11580.
- Uroporphyrinogen I => Coproporphyrinogen I. Uroporphyrinogen I <=> Coproporphyrinogen I + 4 CO2 (R04972, EC 4.1.1.37). Catalysed by uroporphyrinogen decarboxylase: AWQ21_03340.
- Protoporphyrin => Magnesium protoporphyrin. ATP + Protoporphyrin + Magnesium cation + H2O <=> ADP + Orthophosphate + Magnesium protoporphyrin + 2 H+ (R03877, EC 6.6.1.1). Catalysed by magnesium chelatase subunit H: AWQ21_04525, AWQ21_04635; magnesium chelatase subunit D: AWQ21_03115; magnesium chelatase subunit I: AWQ21_13245.
- Magnesium protoporphyrin => Magnesium protoporphyrin monomethyl ester. S-Adenosyl-L-methionine + Magnesium protoporphyrin <=> S-Adenosyl-L-homocysteine + Magnesium protoporphyrin monomethyl ester (R04237, EC 2.1.1.11). Catalysed by magnesium-protoporphyrin O-methyltransferase: AWQ21_05085.
- Magnesium protoporphyrin monomethyl ester => 13(1)-Hydroxy-magnesium-protoporphyrin IX 13-monomethyl ester. Magnesium protoporphyrin monomethyl ester + NADPH + H+ + Oxygen <=> 13(1)-Hydroxy-magnesium-protoporphyrin IX 13-monomethyl ester + NADP+ + H2O (R06265, EC 1.14.13.81). Catalysed by magnesium-protoporphyrin IX monomethyl ester (oxidative) cyclase: AWQ21_03545, AWQ21_08625.
- 13(1)-Hydroxy-magnesium-protoporphyrin IX 13-monomethyl ester => 13(1)-Oxo-magnesium-protoporphyrin IX 13-monomethyl ester. 13(1)-Hydroxy-magnesium-protoporphyrin IX 13-monomethyl ester + NADPH + H+ + Oxygen <=> 13(1)-Oxo-magnesium-protoporphyrin IX 13-monomethyl ester + NADP+ + 2 H2O (R06266, EC 1.14.13.81). Catalysed by magnesium-protoporphyrin IX monomethyl ester (oxidative) cyclase: AWQ21_03545, AWQ21_08625.
- 13(1)-Oxo-magnesium-protoporphyrin IX 13-monomethyl ester => Divinylprotochlorophyllide. 13(1)-Oxo-magnesium-protoporphyrin IX 13-monomethyl ester + NADPH + H+ + Oxygen <=> Divinylprotochlorophyllide + NADP+ + 2 H2O (R06267, EC 1.14.13.81). Catalysed by magnesium-protoporphyrin IX monomethyl ester (oxidative) cyclase: AWQ21_03545, AWQ21_08625.
- Protochlorophyllide => Chlorophyllide. Chlorophyllide + NADP+ <=> Protochlorophyllide + NADPH + H+ (R03845, EC 1.3.1.33). Catalysed by protochlorophyllide reductase: AWQ21_01085.
- Chlorophyllide => Chlorophyll a. Chlorophyllide + Phytyl diphosphate <=> Chlorophyll a + Diphosphate (R06284, EC 2.5.1.62). Catalysed by chlorophyll/bacteriochlorophyll a synthase: AWQ21_02530.
- Bacteriochlorophyllide b => Geranylgeranyl bacteriochlorophyllide b. Bacteriochlorophyllide b + Geranylgeranyl diphosphate <=> Geranylgeranyl bacteriochlorophyllide b + Diphosphate (R11517, EC 2.5.1.133). Catalysed by chlorophyll/bacteriochlorophyll a synthase: AWQ21_02530.
- Geranylgeranyl bacteriochlorophyllide b => Bacteriochlorophyll b. Geranylgeranyl bacteriochlorophyllide b + 3 NADPH + 3 H+ <=> Bacteriochlorophyll b + 3 NADP+ (R11518, EC 1.3.1.111). Catalysed by geranylgeranyl diphosphate/geranylgeranyl-bacteriochlorophyllide a reductase: AWQ21_12135.
- Bacteriochlorophyllide a => Geranylgeranyl bacteriochlorophyllide a. Geranylgeranyl diphosphate + Bacteriochlorophyllide a <=> Geranylgeranyl bacteriochlorophyllide a + Diphosphate (R11514, EC 2.5.1.133). Catalysed by chlorophyll/bacteriochlorophyll a synthase: AWQ21_02530.
- Geranylgeranyl bacteriochlorophyllide a => Bacteriochlorophyll a. Bacteriochlorophyll a + 3 NADP+ <=> Geranylgeranyl bacteriochlorophyllide a + 3 NADPH + 3 H+ (R11226, EC 1.3.1.111). Catalysed by geranylgeranyl diphosphate/geranylgeranyl-bacteriochlorophyllide a reductase: AWQ21_12135.
- Chlorophyllide b => Chlorophyll b. Chlorophyllide b + Phytyl diphosphate <=> Chlorophyll b + Diphosphate (R09067, EC 2.5.1.62). Catalysed by chlorophyll/bacteriochlorophyll a synthase: AWQ21_02530.
- Protochlorophyllide => Chlorophyllide. Chlorophyllide + Oxidized ferredoxin + 2 ADP + 2 Orthophosphate <=> Protochlorophyllide + Reduced ferredoxin + 2 ATP + 2 H2O (R06282, EC 1.3.7.7). Catalysed by light-independent protochlorophyllide reductase subunit L: AWQ21_12810; light-independent protochlorophyllide reductase subunit N: AWQ21_12820; light-independent protochlorophyllide reductase subunit B: AWQ21_08090.
- Divinylprotochlorophyllide => Divinyl chlorophyllide a. Divinyl chlorophyllide a + NADP+ <=> Divinylprotochlorophyllide + NADPH + H+ (R06286, EC 1.3.1.33). Catalysed by protochlorophyllide reductase: AWQ21_01085.
- Divinylprotochlorophyllide => Protochlorophyllide. Protochlorophyllide + 2 Oxidized ferredoxin <=> Divinylprotochlorophyllide + 2 Reduced ferredoxin + 2 H+ (R11519, EC 1.3.7.13). Catalysed by 3,8-divinyl protochlorophyllide a 8-vinyl-reductase (ferredoxin): AWQ21_13320.
- Fe2+ => Fe3+. Oxygen + 4 Fe2+ + 4 H+ <=> 4 Fe3+ + 2 H2O (R00078, EC 1.16.3.1). Catalysed by bacterioferritin: AWQ21_13455, AWQ21_13460.
- Biliverdin => Bilirubin. Bilirubin + NAD+ <=> Biliverdin + NADH + H+ (R02391, EC 1.3.1.24). Catalysed by biliverdin reductase: AWQ21_12925.
- Biliverdin => Bilirubin. Bilirubin + NADP+ <=> Biliverdin + NADPH + H+ (R02393, EC 1.3.1.24). Catalysed by biliverdin reductase: AWQ21_12925.
- Biliverdin => (3Z)-Phycocyanobilin. Biliverdin + 4 Reduced ferredoxin <=> (3Z)-Phycocyanobilin + 4 Oxidized ferredoxin (R05817, EC 1.3.7.5). Catalysed by phycocyanobilin:ferredoxin oxidoreductase: AWQ21_11270.
- Heme => Heme O. Heme + H2O + trans,trans-Farnesyl diphosphate <=> Heme O + Diphosphate (R07411, EC 2.5.1.141). Catalysed by heme o synthase: AWQ21_05900.
- Heme => Biliverdin + Fe2+. Heme + 6 Reduced ferredoxin + 3 Oxygen + 6 H+ <=> Biliverdin + Fe2+ + CO + 6 Oxidized ferredoxin + 3 H2O (R11579, EC 1.14.15.20). Catalysed by heme oxygenase (biliverdin-producing, ferredoxin): AWQ21_08630, AWQ21_11940.

This pathway is Porphyrin metabolism - Picosynechococcus sp. PCC 7003.
KEGG pathway syl00860
Class: Metabolism > Metabolism of cofactors and vitamins

Modules complete in this genome
- Heme biosynthesis, plants and bacteria, glutamate => heme (M00121)
